A KEGG organism pathway
Organism: Chondrinema litorale (Prokaryotes > Bacteria > Bacteroidota > Chondrinema) (part 7 of 8)
Projected from a reference pathway through KEGG orthologs, so not all of it need apply to this organism.

[Further reactions]
- UMP <=> Uridine. dGTP + Uridine <=> dGDP + UMP (R01880). Catalysed by uridine kinase: OQ292_15445.
- UMP <=> Uridine. dTTP + Uridine <=> dTDP + UMP (R02097). Catalysed by uridine kinase: OQ292_15445.
- UMP <=> Uridine. dCTP + Uridine <=> dCDP + UMP (R02327). Catalysed by uridine kinase: OQ292_15445.
- UMP <=> Uridine. dUTP + Uridine <=> dUDP + UMP (R02332). Catalysed by uridine kinase: OQ292_15445.
- Thiamin diphosphate <=> Thiamin monophosphate. Thiamin diphosphate + H2O <=> Thiamin monophosphate + Orthophosphate (R00615, EC 3.6.1.-). Catalysed by ribosome biogenesis GTPase / thiamine phosphate phosphatase: rsgA.
- Thiamin diphosphate <=> Thiamin triphosphate. Thiamin diphosphate + ADP <=> Thiamin triphosphate + AMP (R11319, EC 2.7.4.3). Catalysed by adenylate kinase: OQ292_07995, OQ292_18415.
- 1-Phosphatidyl-D-myo-inositol <=> Inositol 1-phosphate. 1-Phosphatidyl-D-myo-inositol + H2O <=> Inositol 1-phosphate + 1,2-Diacyl-sn-glycerol (R03332, EC 3.1.4.3). Catalysed by phospholipase C: OQ292_30900.
- Inositol 1-phosphate <=> myo-Inositol. Inositol 1-phosphate + H2O <=> myo-Inositol + Orthophosphate (R01185, EC 3.1.3.25). Catalysed by myo-inositol-1(or 4)-monophosphatase: OQ292_05830, OQ292_08265.
- D-Tagaturonate <=> D-Fructuronate (R11624, EC 5.1.2.7). Catalysed by tagaturonate epimerase: OQ292_17580.
- Menaquinone <=> Menaquinol. Menaquinone + H+ + NADH <=> Menaquinol + NAD+ (R02964, EC 1.6.5.2). Catalysed by NAD(P)H dehydrogenase (quinone): OQ292_22365; NAD(P)H dehydrogenase (quinone): OQ292_26205.
- 2-Polyprenyl-6-methoxy-1,4-benzoquinone <=> 2-Polyprenyl-3-methyl-6-methoxy-1,4-benzoquinone. 2-Polyprenyl-6-methoxy-1,4-benzoquinone + S-Adenosyl-L-methionine <=> 2-Polyprenyl-3-methyl-6-methoxy-1,4-benzoquinone + S-Adenosyl-L-homocysteine (R08774). Catalysed by demethylmenaquinone methyltransferase / 2-methoxy-6-polyprenyl-1,4-benzoquinol methylase: ubiE.
- Links Ubiquinol and Ubiquinone. 2 Ubiquinol + Oxygen + 4 H+ <=> 2 Ubiquinone + 2 H2O + 4 H+ (R11325, EC 7.1.1.7). Catalysed by cytochrome bd ubiquinol oxidase subunit I: OQ292_30055; cytochrome bd ubiquinol oxidase subunit II: cydB (OQ292_30060).
- meso-2,6-Diaminoheptanedioate <=> UDP-N-acetylmuramoyl-L-alanyl-gamma-D-glutamyl-meso-2,6-diaminopimelate. ATP + UDP-N-acetylmuramoyl-L-alanyl-D-glutamate + meso-2,6-Diaminoheptanedioate <=> ADP + Orthophosphate + UDP-N-acetylmuramoyl-L-alanyl-gamma-D-glutamyl-meso-2,6-diaminopimelate (R02788, EC 6.3.2.13). Catalysed by UDP-N-acetylmuramoyl-L-alanyl-D-glutamate--2,6-diaminopimelate ligase: OQ292_15490.
- UDP-N-acetylmuramoyl-L-alanyl-gamma-D-glutamyl-meso-2,6-diaminopimelate <=> UDP-N-acetylmuramoyl-L-alanyl-D-glutamyl-6-carboxy-L-lysyl-D-alanyl-D-alanine. ATP + UDP-N-acetylmuramoyl-L-alanyl-gamma-D-glutamyl-meso-2,6-diaminopimelate + D-Alanyl-D-alanine <=> ADP + Orthophosphate + UDP-N-acetylmuramoyl-L-alanyl-D-glutamyl-6-carboxy-L-lysyl-D-alanyl-D-alanine (R04617, EC 6.3.2.10). Catalysed by Alr-MurF fusion protein: OQ292_13995; UDP-N-acetylmuramoyl-tripeptide--D-alanyl-D-alanine ligase: murF (OQ292_01615).
- UDP-N-acetylmuramoyl-L-alanyl-D-glutamyl-6-carboxy-L-lysyl-D-alanyl-D-alanine <=> Undecaprenyl-diphospho-N-acetylmuramoyl-L-alanyl-D-glutamyl-meso-2,6-diaminopimeloyl-D-alanyl-D-alanine. UDP-N-acetylmuramoyl-L-alanyl-D-glutamyl-6-carboxy-L-lysyl-D-alanyl-D-alanine + di-trans,poly-cis-Undecaprenyl phosphate <=> UMP + Undecaprenyl-diphospho-N-acetylmuramoyl-L-alanyl-D-glutamyl-meso-2,6-diaminopimeloyl-D-alanyl-D-alanine (R05630, EC 2.7.8.13). Catalysed by phospho-N-acetylmuramoyl-pentapeptide-transferase: mraY (OQ292_15495).
- Undecaprenyl-diphospho-N-acetylmuramoyl-L-alanyl-D-glutamyl-meso-2,6-diaminopimeloyl-D-alanyl-D-alanine <=> Undecaprenyl-diphospho-N-acetylmuramoyl-(N-acetylglucosamine)-L-alanyl-D-glutamyl-meso-2,6-diaminopimeloyl-D-alanyl-D-alanine. Undecaprenyl-diphospho-N-acetylmuramoyl-L-alanyl-D-glutamyl-meso-2,6-diaminopimeloyl-D-alanyl-D-alanine + UDP-N-acetyl-alpha-D-glucosamine <=> Undecaprenyl-diphospho-N-acetylmuramoyl-(N-acetylglucosamine)-L-alanyl-D-glutamyl-meso-2,6-diaminopimeloyl-D-alanyl-D-alanine + UDP (R05032, EC 2.4.1.227). Catalysed by UDP-N-acetylglucosamine--N-acetylmuramyl-(pentapeptide) pyrophosphoryl-undecaprenol N-acetylglucosamine transferase: murG (OQ292_15510).
- Sucrose <=> D-Glucose + D-Fructose. Sucrose + H2O <=> D-Fructose + D-Glucose (R00801, EC 3.2.1.10, 3.2.1.20). Catalysed by oligo-1,6-glucosidase: OQ292_07375, OQ292_18420; alpha-glucosidase: OQ292_01925, OQ292_19665, OQ292_27235, OQ292_33075.
- alpha,alpha-Trehalose <=> D-Glucose. alpha,alpha-Trehalose + H2O <=> 2 D-Glucose (R00010, EC 3.2.1.28). Catalysed by alpha,alpha-trehalase: treF (OQ292_03755).
- UDP-glucose <=> alpha,alpha'-Trehalose 6-phosphate. UDP-glucose + alpha-D-Glucose 6-phosphate <=> UDP + alpha,alpha'-Trehalose 6-phosphate (R02737, EC 2.4.1.15). Catalysed by trehalose 6-phosphate synthase/phosphatase: OQ292_10745.
- alpha,alpha'-Trehalose 6-phosphate <=> alpha,alpha-Trehalose. alpha,alpha'-Trehalose 6-phosphate + H2O <=> alpha,alpha-Trehalose + Orthophosphate (R02778, EC 3.1.3.12). Catalysed by trehalose 6-phosphate synthase/phosphatase: OQ292_10745.
- Cellobiose <=> D-Glucose. Cellobiose + H2O <=> 2 D-Glucose (R00306, EC 3.2.1.21). Catalysed by beta-glucosidase: OQ292_03565, OQ292_03570, OQ292_04590, OQ292_10285, OQ292_10290, OQ292_26100, OQ292_26285, OQ292_32205; beta-glucosidase: OQ292_36180.
- Cellulose <=> Cellodextrin. Cellulose + H2O <=> Cellulose + Cellodextrin (R11307, EC 3.2.1.4). Catalysed by endoglucanase: OQ292_23540, OQ292_29665, OQ292_32505.
- Cellodextrin <=> Cellobiose. Cellodextrin + (n-2) H2O <=> (n-2) D-Glucose + Cellobiose (R02887, EC 3.2.1.21). Catalysed by beta-glucosidase: OQ292_03565, OQ292_03570, OQ292_04590, OQ292_10285, OQ292_10290, OQ292_26100, OQ292_26285, OQ292_32205; beta-glucosidase: OQ292_36180.
- Cellodextrin <=> Cellobiose (R11308, EC 3.2.1.4). Catalysed by endoglucanase: OQ292_23540, OQ292_29665, OQ292_32505.
- beta-D-Glucoside <=> D-Glucose. beta-D-Glucoside + H2O <=> D-Glucose + ROH (R03527, EC 3.2.1.21). Catalysed by beta-glucosidase: OQ292_03565, OQ292_03570, OQ292_04590, OQ292_10285, OQ292_10290, OQ292_26100, OQ292_26285, OQ292_32205; beta-glucosidase: OQ292_36180.
- D-Glucuronolactone <=> D-Glucarate. D-Glucuronolactone + NAD+ + 2 H2O <=> D-Glucarate + NADH + H+ (R02957, EC 1.2.1.3). Catalysed by aldehyde dehydrogenase (NAD+): OQ292_06995.
- D-Glucarate <=> 5-Dehydro-4-deoxy-D-glucarate. D-Glucarate <=> 5-Dehydro-4-deoxy-D-glucarate + H2O (R02752, EC 4.2.1.40). Catalysed by glucarate dehydratase: OQ292_37460.
- D-Glucarate <=> 2-Dehydro-3-deoxy-D-glucarate. D-Glucarate <=> 2-Dehydro-3-deoxy-D-glucarate + H2O (R08056, EC 4.2.1.40). Catalysed by glucarate dehydratase: OQ292_37460.
- 3-Dehydro-L-gulonate <=> (4R,5S)-4,5,6-Trihydroxy-2,3-dioxohexanoate. 3-Dehydro-L-gulonate + NAD+ <=> (4R,5S)-4,5,6-Trihydroxy-2,3-dioxohexanoate + NADH + H+ (R02637, EC 1.1.1.130). Catalysed by 3-dehydro-L-gulonate 2-dehydrogenase: yiaK (OQ292_23085).
- 3-Dehydro-L-gulonate <=> (4R,5S)-4,5,6-Trihydroxy-2,3-dioxohexanoate. 3-Dehydro-L-gulonate + NADP+ <=> (4R,5S)-4,5,6-Trihydroxy-2,3-dioxohexanoate + NADPH + H+ (R02639, EC 1.1.1.130). Catalysed by 3-dehydro-L-gulonate 2-dehydrogenase: yiaK.
- L-Arabinonate <=> 2-Dehydro-3-deoxy-L-arabinonate. L-Arabinonate <=> 2-Dehydro-3-deoxy-L-arabinonate + H2O (R02522, EC 4.2.1.25). Catalysed by L-arabonate dehydrase: OQ292_25705.
- L-Arabinose <=> L-Ribulose (R01761, EC 5.3.1.4). Catalysed by L-arabinose isomerase: OQ292_33310, araA (OQ292_33660).
- O-Succinyl-L-homoserine <=> 2-Oxobutanoate. O-Succinyl-L-homoserine + H2O <=> 2-Oxobutanoate + Succinate + Ammonia (R00999, EC 2.5.1.48). Catalysed by cystathionine gamma-synthase: OQ292_35650.
- O-Succinyl-L-homoserine <=> L-Homocysteine. O-Succinyl-L-homoserine + Hydrogen sulfide <=> L-Homocysteine + Succinate (R01288, EC 2.5.1.48, 2.5.1.-). Catalysed by cystathionine gamma-synthase: OQ292_35650; O-succinylhomoserine sulfhydrylase: OQ292_15280.
- Indole-3-acetaldehyde <=> Indole-3-acetate. Indole-3-acetaldehyde + NAD+ + H2O <=> Indole-3-acetate + NADH + H+ (R02678, EC 1.2.1.3). Catalysed by aldehyde dehydrogenase (NAD+): OQ292_06995.
- (Indol-3-yl)acetamide <=> Indole-3-acetate. (Indol-3-yl)acetamide + H2O <=> Indole-3-acetate + Ammonia (R03096, EC 3.5.1.4). Catalysed by amidase: OQ292_22315, OQ292_38805.
- 3-Indoleacetonitrile <=> Indole-3-acetate. 3-Indoleacetonitrile + 2 H2O <=> Indole-3-acetate + Ammonia (R03093, EC 3.5.5.1). Catalysed by nitrilase: OQ292_03450.
- L-Formylkynurenine <=> Formylanthranilate. L-Formylkynurenine + H2O <=> Formylanthranilate + L-Alanine (R03936, EC 3.7.1.3). Catalysed by kynureninase: kynU.
- Anthranilate <=> L-Kynurenine. L-Kynurenine + H2O <=> Anthranilate + L-Alanine (R00987, EC 3.7.1.3). Catalysed by kynureninase: kynU.
- 3-Hydroxyanthranilate <=> Cinnavalininate. 2 3-Hydroxyanthranilate + 4 Oxygen <=> Cinnavalininate + 2 Superoxide + 2 Hydrogen peroxide + 2 H+ (R02670, EC 1.11.1.21, 1.11.1.6). Catalysed by catalase: OQ292_10135, OQ292_18950, OQ292_31290, OQ292_34020; catalase-peroxidase: katG.
- Nicotinate D-ribonucleotide <=> Nicotinate. Nicotinate D-ribonucleotide + Diphosphate + ADP + Orthophosphate <=> Nicotinate + 5-Phospho-alpha-D-ribose 1-diphosphate + ATP + H2O + H+ (R01724, EC 6.3.4.21). Catalysed by nicotinate phosphoribosyltransferase: OQ292_06950.
- Nicotinate <=> Nicotinamide. Nicotinamide + H2O <=> Nicotinate + Ammonia (R01268, EC 3.5.1.19). Catalysed by nicotinamidase/pyrazinamidase: pncA (OQ292_06050).
- Nicotinate D-ribonucleotide <=> Deamino-NAD+. Deamino-NAD+ + H2O <=> AMP + Nicotinate D-ribonucleotide (R03004, EC 3.6.1.22). Catalysed by NAD+ diphosphatase: nudC (OQ292_02375).
- Nicotinate D-ribonucleotide <=> Nicotinate D-ribonucleoside. Nicotinate D-ribonucleotide + H2O <=> Nicotinate D-ribonucleoside + Orthophosphate (R03346, EC 3.1.3.5). Catalysed by 5'/3'-nucleotidase: surE, OQ292_11120.
- Nicotinate D-ribonucleoside <=> Nicotinate. Nicotinate D-ribonucleoside + Orthophosphate <=> Nicotinate + alpha-D-Ribose 1-phosphate + H+ (R02295, EC 2.4.2.1). Catalysed by purine-nucleoside phosphorylase: OQ292_07810.
- NAD+ <=> NADP+. ATP + NAD+ <=> ADP + NADP+ (R00104, EC 2.7.1.23). Catalysed by NAD+ kinase: OQ292_06605.
- NAD+ <=> Nicotinamide. NAD+ + Histone N6-acetyl-L-lysine + H2O <=> Nicotinamide + Histone-L-lysine + O-Acetyl-ADP-ribose + H+ (R10633, EC 2.3.1.286). Catalysed by NAD-dependent protein deacetylase/lipoamidase: OQ292_01985, OQ292_19095.
- NAD+ <=> Nicotinamide. NAD+ + Protein N6-acetyl-L-lysine + H2O <=> Nicotinamide + Protein lysine + O-Acetyl-ADP-ribose + H+ (R10634, EC 2.3.1.286). Catalysed by NAD-dependent protein deacetylase/lipoamidase: OQ292_01985, OQ292_19095.
- NAD+ <=> NADP+. NADPH + NAD+ + H+ <=> NADP+ + NADH + H+ (R13176, EC 7.1.1.1). Catalysed by proton-translocating NAD(P)+ transhydrogenase subunit alpha: OQ292_19125, OQ292_19130; proton-translocating NAD(P)+ transhydrogenase subunit beta: OQ292_19120.
- dGDP <=> dGTP. dGTP + Pyruvate <=> dGDP + Phosphoenolpyruvate (R01858, EC 2.7.1.40). Catalysed by pyruvate kinase: OQ292_16895, pyk.
- dGDP <=> dGMP. ATP + dGMP <=> ADP + dGDP (R02090, EC 2.7.4.8). Catalysed by guanylate kinase: gmk.
- dCDP <=> dCMP. ATP + dCMP <=> ADP + dCDP (R01665, EC 2.7.4.25). Catalysed by CMP/dCMP kinase: cmk.
- 4-Methyl-2-oxopentanoate <=> L-Leucine. L-Leucine + H2O + NAD+ <=> 4-Methyl-2-oxopentanoate + Ammonia + NADH + H+ (R01088, EC 1.4.1.9). Catalysed by leucine dehydrogenase: OQ292_16225.
- Links Enzyme N6-(lipoyl)lysine + 4-Methyl-2-oxopentanoate and [Dihydrolipoyllysine-residue (2-methylpropanoyl)transferase] S-(3-methylbutanoyl)dihydrolipoyllysine. 4-Methyl-2-oxopentanoate + Enzyme N6-(lipoyl)lysine <=> [Dihydrolipoyllysine-residue (2-methylpropanoyl)transferase] S-(3-methylbutanoyl)dihydrolipoyllysine + CO2 (R01702, EC 1.2.4.4). Catalysed by 2-oxoisovalerate dehydrogenase E1 component: OQ292_18805.
- GDP-mannose <=> GDP-D-mannuronate. GDP-mannose + H2O + 2 NAD+ <=> GDP-D-mannuronate + 2 NADH + 2 H+ (R00880, EC 1.1.1.132). Catalysed by GDP-mannose 6-dehydrogenase: OQ292_40240.
- 1,4-beta-D-Mannan <=> D-Mannose. 1,4-beta-D-Mannan + (n-1) H2O <=> n D-Mannose (R01332, EC 3.2.1.78). Catalysed by mannan endo-1,4-beta-mannosidase: OQ292_37695; mannan endo-1,4-beta-mannosidase: OQ292_12610.
- GDP-mannose <=> 2-(alpha-D-Mannosyl)-3-phosphoglycerate. GDP-mannose + 3-Phospho-D-glycerate <=> GDP + 2-(alpha-D-Mannosyl)-3-phosphoglycerate (R05768, EC 2.4.1.217). Catalysed by mannosyl-3-phosphoglycerate synthase: mpgS (OQ292_03145).
- 2-(alpha-D-Mannosyl)-3-phosphoglycerate <=> 2-O-(alpha-D-Mannosyl)-D-glycerate. 2-(alpha-D-Mannosyl)-3-phosphoglycerate + H2O <=> 2-O-(alpha-D-Mannosyl)-D-glycerate + Orthophosphate (R05790, EC 3.1.3.70). Catalysed by mannosyl-3-phosphoglycerate phosphatase: mpgP (OQ292_03140).
- L-Alanine <=> Pyruvate. L-Alanine + NAD+ + H2O <=> Pyruvate + Ammonia + NADH + H+ (R00396, EC 1.4.1.1). Catalysed by alanine dehydrogenase: ald (OQ292_01185), OQ292_07510.
- L-Alanine <=> D-Alanine (R00401, EC 5.1.1.1). Catalysed by Alr-MurF fusion protein: OQ292_13995.
- L-Citrulline <=> L-Arginine. L-Arginine + H2O <=> L-Citrulline + Ammonia (R00552, EC 3.5.3.6). Catalysed by arginine deiminase: OQ292_19260.
- 4-Guanidinobutanamide <=> 4-Guanidinobutanoate. 4-Guanidinobutanamide + H2O <=> 4-Guanidinobutanoate + Ammonia (R03180, EC 3.5.1.4). Catalysed by amidase: OQ292_22315, OQ292_38805.
- Indole <=> L-Tryptophan. L-Tryptophan + H2O <=> Indole + Pyruvate + Ammonia (R00673, EC 4.1.99.1). Catalysed by tryptophanase: OQ292_25335.
- Indole <=> L-Tryptophan. L-Serine + Indole <=> L-Tryptophan + H2O (R00674, EC 4.2.1.20). Catalysed by tryptophan synthase alpha chain: trpA; tryptophan synthase beta chain: trpB.
- Pyridoxal phosphate <=> Pyridoxamine phosphate. Pyridoxamine phosphate + H2O + Oxygen <=> Pyridoxal phosphate + Ammonia + Hydrogen peroxide (R00277, EC 1.4.3.5). Catalysed by pyridoxamine 5'-phosphate oxidase: pdxH.
- Pyridoxamine phosphate <=> Pyridoxamine. ATP + Pyridoxamine <=> ADP + Pyridoxamine phosphate (R02493, EC 2.7.1.35). Catalysed by pyridoxine kinase: OQ292_02870.
- D-Gluconic acid <=> D-Glucono-1,5-lactone. D-Glucono-1,5-lactone + H2O <=> D-Gluconic acid (R01519, EC 3.1.1.17). Catalysed by gluconolactonase: OQ292_13610, OQ292_25550.
- D-Glucono-1,5-lactone <=> beta-D-Glucose. beta-D-Glucose + NAD+ <=> D-Glucono-1,5-lactone + NADH + H+ (R01520, EC 1.1.1.47). Catalysed by glucose 1-dehydrogenase: OQ292_05195, OQ292_24355.
- D-Glucono-1,5-lactone <=> beta-D-Glucose. beta-D-Glucose + NADP+ <=> D-Glucono-1,5-lactone + NADPH + H+ (R01521, EC 1.1.1.47). Catalysed by glucose 1-dehydrogenase: OQ292_05195, OQ292_24355.
- D-Glucono-1,5-lactone <=> D-Glucose. D-Glucose + Ubiquinone <=> D-Glucono-1,5-lactone + Ubiquinol (R06620, EC 1.1.5.2). Catalysed by quinoprotein glucose dehydrogenase: OQ292_32515, OQ292_33845.
- D-Gluconic acid <=> 6-Phospho-D-gluconate. ATP + D-Gluconic acid <=> ADP + 6-Phospho-D-gluconate (R01737, EC 2.7.1.12). Catalysed by gluconokinase: OQ292_08545.
- 2-Dehydro-3-deoxy-D-gluconate <=> (4S)-4,6-Dihydroxy-2,5-dioxohexanoate. 2-Dehydro-3-deoxy-D-gluconate + NAD+ <=> (4S)-4,6-Dihydroxy-2,5-dioxohexanoate + NADH + H+ (R01542, EC 1.1.1.127). Catalysed by 2-dehydro-3-deoxy-D-gluconate 5-dehydrogenase: OQ292_07310.
- O-Phospho-L-serine <=> L-Cysteine. O-Phospho-L-serine + Hydrogen sulfide <=> L-Cysteine + Orthophosphate (R07274, EC 2.5.1.47). Catalysed by cysteine synthase: OQ292_24585.
- Thiamine <=> 5-(2-Hydroxyethyl)-4-methylthiazole + 4-Amino-5-hydroxymethyl-2-methylpyrimidine. Thiamine + H2O <=> 4-Amino-5-hydroxymethyl-2-methylpyrimidine + 5-(2-Hydroxyethyl)-4-methylthiazole + H+ (R02133, EC 3.5.99.2). Catalysed by thiaminase (transcriptional activator TenA): tenA (OQ292_29440).
- 4-Amino-5-aminomethyl-2-methylpyrimidine <=> 4-Amino-5-hydroxymethyl-2-methylpyrimidine. 4-Amino-5-aminomethyl-2-methylpyrimidine + H2O <=> 4-Amino-5-hydroxymethyl-2-methylpyrimidine + Ammonia (R09993, EC 3.5.99.2). Catalysed by thiaminase (transcriptional activator TenA): tenA.
- Thymidine <=> dTMP. ATP + Thymidine <=> ADP + dTMP (R01567, EC 2.7.1.21). Catalysed by thymidine kinase: OQ292_11530.
- dTTP <=> dTMP. dTTP + H2O <=> dTMP + Diphosphate (R11323, EC 3.6.1.-). Catalysed by nucleoside triphosphate pyrophosphatase: OQ292_02070.
- Thymidine <=> dTMP. dTMP + H2O <=> Thymidine + Orthophosphate (R01569, EC 3.1.3.5). Catalysed by 5'/3'-nucleotidase: surE, OQ292_11120.
- 3-Hydroxypimeloyl-CoA <=> 3-Oxopimeloyl-CoA. 3-Hydroxypimeloyl-CoA + NAD+ <=> 3-Oxopimeloyl-CoA + NADH + H+ (R05305, EC 1.1.1.35). Catalysed by 3-hydroxyacyl-CoA dehydrogenase: OQ292_08315.
- 3-Oxopimeloyl-CoA <=> Glutaryl-CoA. 3-Oxopimeloyl-CoA + CoA <=> Glutaryl-CoA + Acetyl-CoA (R05586, EC 2.3.1.16). Catalysed by acetyl-CoA acyltransferase: OQ292_08310.
- Biotin <=> Biotinyl-5'-AMP. ATP + Biotin <=> Diphosphate + Biotinyl-5'-AMP (R01074, EC 6.3.4.15). Catalysed by BirA family transcriptional regulator, biotin operon repressor / biotin---[acetyl-CoA-carboxylase] ligase: OQ292_12190.
- Biotinyl-5'-AMP <=> Holo-[carboxylase]. Biotinyl-5'-AMP + Apo-[carboxylase] <=> AMP + Holo-[carboxylase] (R05145, EC 6.3.4.15). Catalysed by BirA family transcriptional regulator, biotin operon repressor / biotin---[acetyl-CoA-carboxylase] ligase: OQ292_12190.
- HCO3- <=> CO2. HCO3- + H+ <=> CO2 + H2O (R10092, EC 4.2.1.1). Catalysed by carbonic anhydrase: can (OQ292_22230), OQ292_35965.
- Starch <=> Dextrin. Starch <=> Dextrin + Maltose (R02112, EC 3.2.1.1). Catalysed by alpha-amylase: OQ292_14305, OQ292_18230; maltose alpha-D-glucosyltransferase / alpha-amylase: treS (OQ292_08825).
- Maltodextrin <=> Maltose. Maltodextrin + H2O <=> Maltose (R11262, EC 3.2.1.1). Catalysed by alpha-amylase: OQ292_14305, OQ292_18230; maltose alpha-D-glucosyltransferase / alpha-amylase: treS.
- Maltose <=> D-Glucose. Maltose + H2O <=> 2 D-Glucose (R00028, EC 3.2.1.20). Catalysed by alpha-glucosidase: OQ292_01925, OQ292_19665, OQ292_27235, OQ292_33075.
- Maltose <=> alpha,alpha-Trehalose (R01557, EC 5.4.99.16). Catalysed by maltose alpha-D-glucosyltransferase / alpha-amylase: treS.
- Maltose <=> D-Glucose. Amylose + n D-Glucose <=> n Maltose (R05196, EC 2.4.1.25). Catalysed by 4-alpha-glucanotransferase: OQ292_20080.
- Tetrahydrobiopterin <=> 4a-Hydroxytetrahydrobiopterin. L-Phenylalanine + Tetrahydrobiopterin + Oxygen <=> L-Tyrosine + 4a-Hydroxytetrahydrobiopterin (R07211, EC 1.14.16.1). Catalysed by phenylalanine-4-hydroxylase: phhA.
- 4a-Hydroxytetrahydrobiopterin <=> Dihydrobiopterin. 4a-Hydroxytetrahydrobiopterin <=> Dihydrobiopterin + H2O (R04734, EC 4.2.1.96). Catalysed by 4a-hydroxytetrahydrobiopterin dehydratase: OQ292_09225.
- Tetrahydrobiopterin <=> 7,8-Dihydrobiopterin. Tetrahydrobiopterin + NADP+ <=> 7,8-Dihydrobiopterin + NADPH + H+ (R11765, EC 1.5.1.3). Catalysed by dihydrofolate reductase: OQ292_09380, OQ292_14015.
- O-Acetyl-L-serine <=> S-Sulfo-L-cysteine. O-Acetyl-L-serine + Thiosulfate <=> S-Sulfo-L-cysteine + Acetate (R03132, EC 2.5.1.144). Catalysed by S-sulfo-L-cysteine synthase (O-acetyl-L-serine-dependent): cysM (OQ292_32790).
- Naringenin 7-O-beta-D-glucoside <=> Naringin. Naringin + H2O <=> Naringenin 7-O-beta-D-glucoside + beta-L-Rhamnose (R13064, EC 3.2.1.40). Catalysed by alpha-L-rhamnosidase: OQ292_21085, OQ292_23025, OQ292_25105, OQ292_25595, OQ292_26110, OQ292_26225, OQ292_32805, OQ292_37720.
- Naringenin <=> Naringenin 7-O-beta-D-glucoside. Naringenin 7-O-beta-D-glucoside + H2O <=> Naringenin + beta-D-Glucose (R13081, EC 3.2.1.21). Catalysed by beta-glucosidase: OQ292_03565, OQ292_03570, OQ292_04590, OQ292_10285, OQ292_10290, OQ292_26100, OQ292_26285, OQ292_32205; beta-glucosidase: OQ292_36180.
- Tyramine <=> 4-Hydroxyphenylacetaldehyde. Tyramine + H2O + Oxygen <=> 4-Hydroxyphenylacetaldehyde + Ammonia + Hydrogen peroxide (R02382, EC 1.4.3.21). Catalysed by primary-amine oxidase: OQ292_02225.
- 1,3-Diaminopropane <=> 3-Aminopropanal. 1,3-Diaminopropane + Oxygen + H2O <=> 3-Aminopropanal + Ammonia + Hydrogen peroxide (R03139, EC 1.4.3.21). Catalysed by primary-amine oxidase: OQ292_02225.
- (S)-4-Hydroxymandelonitrile <=> Dhurrin. Dhurrin + H2O <=> (S)-4-Hydroxymandelonitrile + beta-D-Glucose (R10035, EC 3.2.1.21). Catalysed by beta-glucosidase: OQ292_03565, OQ292_03570, OQ292_04590, OQ292_10285, OQ292_10290, OQ292_26100, OQ292_26285, OQ292_32205; beta-glucosidase: OQ292_36180.
- N-Acylsphingosine <=> Glucosylceramide. Glucosylceramide + H2O <=> D-Glucose + N-Acylsphingosine (R01498, EC 3.2.1.45). Catalysed by glucosylceramidase: OQ292_26290.
- Galactosylceramide <=> Sulfatide. Sulfatide + H2O <=> Galactosylceramide + Sulfate (R04856, EC 3.1.6.1). Catalysed by arylsulfatase: OQ292_34620.
- Reduced FMN <=> FMN. Reduced FMN + NADP+ <=> FMN + NADPH + H+ (R05706, EC 1.5.1.38). Catalysed by FMN reductase: OQ292_20530.
- L-Ribulose 5-phosphate <=> L-Ribulose. ATP + L-Ribulose <=> ADP + L-Ribulose 5-phosphate (R02439, EC 2.7.1.16). Catalysed by L-ribulokinase: OQ292_33645.
- Molybdoenzyme molybdenum cofactor <=> Guanylyl molybdenum cofactor. Molybdoenzyme molybdenum cofactor + GTP <=> Guanylyl molybdenum cofactor + Diphosphate (R11581, EC 2.7.7.77). Catalysed by molybdenum cofactor guanylyltransferase: OQ292_30545.
- Molybdoenzyme molybdenum cofactor <=> Cytidylyl molybdenum cofactor. Molybdoenzyme molybdenum cofactor + CTP <=> Cytidylyl molybdenum cofactor + Diphosphate (R11582, EC 2.7.7.76). Catalysed by molybdenum cofactor cytidylyltransferase: OQ292_09660.
- Dopamine <=> 3,4-Dihydroxyphenylacetaldehyde. Dopamine + H2O + Oxygen <=> 3,4-Dihydroxyphenylacetaldehyde + Ammonia + Hydrogen peroxide (R04300, EC 1.4.3.21). Catalysed by primary-amine oxidase: OQ292_02225.
- 5-Oxoproline <=> L-Glutamate. ATP + 5-Oxoproline + 2 H2O <=> ADP + Orthophosphate + L-Glutamate (R00251, EC 3.5.2.9). Catalysed by 5-oxoprolinase (ATP-hydrolysing): OQ292_15275.
- Propanoate <=> Propanoyl-CoA. ATP + Propanoate + CoA <=> AMP + Diphosphate + Propanoyl-CoA (R00925, EC 6.2.1.1). Catalysed by acetyl-CoA synthetase: acs.
- D-Tagatose 6-phosphate <=> D-Tagatose 1,6-bisphosphate. D-Tagatose 6-phosphate + ATP <=> D-Tagatose 1,6-bisphosphate + ADP (R03236, EC 2.7.1.11). Catalysed by 6-phosphofructokinase 1: pfkA; ATP-dependent phosphofructokinase / diphosphate-dependent phosphofructokinase: OQ292_32925, OQ292_34400.
- D-Tagatose 6-phosphate <=> D-Tagatose 1,6-bisphosphate. CTP + D-Tagatose 6-phosphate <=> CDP + D-Tagatose 1,6-bisphosphate (R03237, EC 2.7.1.11). Catalysed by 6-phosphofructokinase 1: pfkA.
- D-Tagatose 6-phosphate <=> D-Tagatose 1,6-bisphosphate. UTP + D-Tagatose 6-phosphate <=> UDP + D-Tagatose 1,6-bisphosphate (R03238, EC 2.7.1.11). Catalysed by 6-phosphofructokinase 1: pfkA.
- D-Tagatose 6-phosphate <=> D-Tagatose 1,6-bisphosphate. ITP + D-Tagatose 6-phosphate <=> IDP + D-Tagatose 1,6-bisphosphate (R03239, EC 2.7.1.11). Catalysed by 6-phosphofructokinase 1: pfkA.
- myo-Inositol 4-phosphate <=> myo-Inositol. myo-Inositol 4-phosphate + H2O <=> myo-Inositol + Orthophosphate (R01186, EC 3.1.3.25). Catalysed by myo-inositol-1(or 4)-monophosphatase: OQ292_05830, OQ292_08265.
- Agmatine <=> N-Carbamoylputrescine. Agmatine + H2O <=> N-Carbamoylputrescine + Ammonia (R01416, EC 3.5.3.12). Catalysed by agmatine deiminase: OQ292_09195.
- N-Carbamoylputrescine <=> Putrescine. N-Carbamoylputrescine + H2O <=> Putrescine + CO2 + Ammonia (R01152, EC 3.5.1.53). Catalysed by N-carbamoylputrescine amidase: OQ292_03795.
- 4-Aminobutyraldehyde <=> 4-Aminobutanoate. 4-Aminobutyraldehyde + NADP+ + H2O <=> 4-Aminobutanoate + NADPH + H+ (R01986, EC 1.2.1.3). Catalysed by aldehyde dehydrogenase (NAD+): OQ292_06995.
- 4-Aminobutyraldehyde <=> 4-Aminobutanoate. 4-Aminobutyraldehyde + NAD+ + H2O <=> 4-Aminobutanoate + NADH + H+ (R02549, EC 1.2.1.3). Catalysed by aldehyde dehydrogenase (NAD+): OQ292_06995.
- N-Methylputrescine <=> 1-Methylpyrrolinium. N-Methylputrescine + Oxygen + H+ <=> 1-Methylpyrrolinium + Hydrogen peroxide + Ammonia (R04027, EC 1.4.3.21). Catalysed by primary-amine oxidase: OQ292_02225.
- Agmatine <=> N1-[(S)-3-amino-3-carboxypropyl]agmatine. N1-[(S)-3-amino-3-carboxypropyl]agmatine + NADP+ + H2O <=> Agmatine + L-Aspartate 4-semialdehyde + NADPH + H+ (R13291, EC 1.5.1.55). Catalysed by carboxyaminopropylagmatine dehydrogenase: OQ292_16340.
- N1-[(S)-3-amino-3-carboxypropyl]agmatine <=> N1-(3-Aminopropyl)agmatine. N1-[(S)-3-amino-3-carboxypropyl]agmatine <=> N1-(3-Aminopropyl)agmatine + CO2 (R13284, EC 4.1.1.127). Catalysed by carboxyaminopropylagmatine decarboxylase: nspC (OQ292_03595).
- Creatinine <=> Creatine. Creatinine + H2O <=> Creatine (R01884, EC 3.5.2.10). Catalysed by creatinine amidohydrolase: OQ292_18560.
- L-Glutamate 5-semialdehyde <=> L-Glutamate. L-Glutamate 5-semialdehyde + NAD+ + H2O <=> L-Glutamate + NADH + H+ (R00245, EC 1.2.1.88). Catalysed by 1-pyrroline-5-carboxylate dehydrogenase: pruA.
- 3'-Phosphoadenylyl sulfate <=> Adenylyl sulfate. 3'-Phosphoadenylyl sulfate + H2O <=> Adenylyl sulfate + Orthophosphate (R00508, EC 3.1.3.7). Catalysed by 3'(2'), 5'-bisphosphate nucleotidase: cysQ (OQ292_40145); bifunctional oligoribonuclease and PAP phosphatase NrnA: OQ292_09820, OQ292_15440.
- D-Galactose <=> D-Tagatose (R13545, EC 5.3.1.4). Catalysed by L-arabinose isomerase: OQ292_33310, araA.
- Arabinan <=> L-Arabinose. Arabinan + H2O <=> Arabinan + L-Arabinose (R01762, EC 3.2.1.55). Catalysed by alpha-L-arabinofuranosidase: OQ292_05850, OQ292_33695.
- Lactose <=> alpha-D-Glucose + D-Galactose. Lactose + H2O <=> alpha-D-Glucose + D-Galactose (R01678, EC 3.2.1.23). Catalysed by beta-galactosidase: OQ292_26505, OQ292_26580, OQ292_28065, OQ292_30895, OQ292_31725, OQ292_36745.
- sn-Glycerol 3-phosphate <=> Glycerone phosphate. sn-Glycerol 3-phosphate + NAD+ <=> Glycerone phosphate + NADH + H+ (R00842, EC 1.1.1.94). Catalysed by glycerol-3-phosphate dehydrogenase (NAD(P)+): OQ292_03320.
- sn-Glycerol 3-phosphate <=> Glycerone phosphate. sn-Glycerol 3-phosphate + NADP+ <=> Glycerone phosphate + NADPH + H+ (R00844, EC 1.1.1.94). Catalysed by glycerol-3-phosphate dehydrogenase (NAD(P)+): OQ292_03320.
- sn-Glycerol 3-phosphate <=> Glycerol. ATP + Glycerol <=> ADP + sn-Glycerol 3-phosphate (R00847, EC 2.7.1.30). Catalysed by glycerol kinase: glpK (OQ292_14085), glpK (OQ292_31920).
- sn-Glycerol 3-phosphate <=> Glycerone phosphate. sn-Glycerol 3-phosphate + FAD <=> Glycerone phosphate + FADH2 (R00848, EC 1.1.5.3). Catalysed by glycerol-3-phosphate dehydrogenase: OQ292_14090.
- 1-Organyl-2-lyso-sn-glycero-3-phosphocholine <=> 1-Radyl-2-acyl-sn-glycero-3-phosphocholine. 1-Radyl-2-acyl-sn-glycero-3-phosphocholine + H2O <=> 1-Organyl-2-lyso-sn-glycero-3-phosphocholine + Carboxylate (R07387, EC 3.1.1.4). Catalysed by phospholipase A1/A2: OQ292_27590.
- 1,2-Diacyl-sn-glycerol <=> Phosphatidate. ATP + 1,2-Diacyl-sn-glycerol <=> ADP + Phosphatidate (R02240, EC 2.7.1.107). Catalysed by diacylglycerol kinase (ATP): OQ292_00025.
- N-Acetyl-D-glucosamine 6-phosphate <=> N-Acetylmuramic acid 6-phosphate. (R)-Lactate + N-Acetyl-D-glucosamine 6-phosphate <=> N-Acetylmuramic acid 6-phosphate + H2O (R08555, EC 4.2.1.126). Catalysed by N-acetylmuramic acid 6-phosphate etherase: murQ (OQ292_06745).
- Phytic acid <=> D-myo-Inositol 1,2,4,5,6-pentakisphosphate. Phytic acid + H2O <=> D-myo-Inositol 1,2,4,5,6-pentakisphosphate + Orthophosphate (R03371, EC 3.1.3.8). Catalysed by 3-phytase: OQ292_27605.
- Globotriaosylceramide <=> Globoside. H2O + Globoside <=> N-Acetyl-D-galactosamine + Globotriaosylceramide (R05963, EC 3.2.1.52). Catalysed by hexosaminidase: OQ292_21490, OQ292_22415, OQ292_27195, OQ292_30840, OQ292_35380.
- GM3 <=> GM2. GM2 + H2O <=> GM3 + N-Acetyl-D-galactosamine (R06004, EC 3.2.1.52). Catalysed by hexosaminidase: OQ292_21490, OQ292_22415, OQ292_27195, OQ292_30840, OQ292_35380.
- 4-(4-Deoxy-alpha-D-gluc-4-enuronosyl)-D-galacturonate <=> 5-Dehydro-4-deoxy-D-glucuronate. 4-(4-Deoxy-alpha-D-gluc-4-enuronosyl)-D-galacturonate <=> 2 5-Dehydro-4-deoxy-D-glucuronate (R04382, EC 4.2.2.6). Catalysed by oligogalacturonide lyase: OQ292_23555.
- 5-Dehydro-4-deoxy-D-glucuronate <=> (4S)-4,6-Dihydroxy-2,5-dioxohexanoate (R04383, EC 5.3.1.17). Catalysed by 4-deoxy-L-threo-5-hexosulose-uronate ketol-isomerase: kduI (OQ292_07315).
- Digalacturonate <=> 4-Deoxy-L-threo-hex-4-enopyranuronate. Digalacturonate <=> 4-Deoxy-L-threo-hex-4-enopyranuronate + D-Galacturonate (R13198, EC 4.2.2.6). Catalysed by oligogalacturonide lyase: OQ292_23555.
- 4-Deoxy-L-threo-hex-4-enopyranuronate <=> 5-Dehydro-4-deoxy-D-glucuronate (R13196, EC 4.2.99.25). Catalysed by unsaturated pyranuronate lyase: OQ292_34425.
- D-Glucose 6-phosphate <=> D-Glucose. ATP + D-Glucose <=> ADP + D-Glucose 6-phosphate (R00299, EC 2.7.1.2). Catalysed by glucokinase: OQ292_06755, OQ292_07875, OQ292_35080.

This pathway is Metabolic pathways - Chondrinema litorale.
KEGG pathway clit01100
